Peptidoglycan biosynthesis in Lactobacillus acidophilus CFH
Subsystem of Lactobacillus acidophilus CFH (Tjmoutinho/Lactobacillus), a genome-scale metabolic model of Lactobacillus acidophilus CFH. It holds 7 reactions and 4 genes.
The model file names no subsystems; reactions are grouped by the subsystem or pathway that their identifiers have in BiGG, VMH, KEGG or MetaCyc, so a group may be only a fragment of its pathway.

reaction | equation | compartment | EC | gene rule | PMID
UDP-N-acetylmuramoyl-L-alanyl-D-glutamate:L-lysine gamma-ligase (ADP-forming) | ATP + L-Lysine + UDP-N-acetylmuramoyl-L-alanyl-D-glutamate <=> ADP + Phosphate + H+ + UDP-N-acetylmuramoyl-L-alanyl-D-glutamyl-L-lysine | cytosol | 6.3.2.7 | 1421011_._4_._peg_._978 | -
Undecaprenyl-diphosphate phosphohydrolase | H2O + Bactoprenyl diphosphate => Phosphate + 2 H+ + Undecaprenylphosphate | cytosol | 3.6.1.27 | - | -
UDPMurAc(oyl-L-Ala-D-gamma-Glu-L-Lys-D-Ala-D-Ala):undecaprenyl-phosphate phospho-N-acetylmuramoyl-pentapeptide-transferase | Undecaprenylphosphate + UDPMurAc(oyl-L-Ala-D-gamma-Glu-L-Lys-D-Ala-D-Ala) <=> UMP + MurAc(oyl-L-Ala-D-gamma-Glu-L-Lys-D-Ala-D-Ala)-diphospho- undecaprenol | cytosol | 2.7.8.13 | 1421011_._4_._peg_._745 | -
UDP-N-acetylmuramoyl-L-alanyl-gamma-D-glutamyl-meso-2,6-diaminopimeloyl-D-alanyl-D-alanine:undecaprenyl-phosphate phospho-N-acetylmuramoyl-pentapeptide-transferase | Undecaprenylphosphate + UDP-N-acetylmuramoyl-L-alanyl-D-glutamyl-6-carboxy-L-lysyl-D-alanyl- D-alanine <=> UMP + Undecaprenyl-diphospho-N-acetylmuramoyl-L-alanyl-D-glutamyl-meso-2-6-diaminopimeloyl-D-alanyl-D-alanine | cytosol | 2.7.8.13 | 1421011_._4_._peg_._745 | -
UDP-N-acetyl-D-glucosamine:undecaprenyl-diphospho-N-acetylmuramoyl-L-alanyl-gamma-D-glutamyl-meso-2,6-diaminopimeloyl-D-alanyl-D-alanine 4-beta-N-acetylglucosaminlytransferase | UDP-N-acetylglucosamine + Undecaprenyl-diphospho-N-acetylmuramoyl-L-alanyl-D-glutamyl-meso-2-6-diaminopimeloyl-D-alanyl-D-alanine <=> UDP + Undecaprenyl-diphospho-N-acetylmuramoyl--N-acetylglucosamine-L-ala-D-glu-meso-2-6-diaminopimeloyl-D-ala-D-ala | cytosol | 2.4.1.227 | 1421011_._4_._peg_._743 | -
UDP-N-acetyl-D-glucosamine:N-acetyl-alpha-D-muramyl(oyl-L-Ala-gamma-D-Glu-L-Lys-D-Ala-D-Ala)-diphosphoundecaprenol 4-beta-N-acetylglucosaminlytransferase | UDP-N-acetylglucosamine + MurAc(oyl-L-Ala-D-gamma-Glu-L-Lys-D-Ala-D-Ala)-diphospho- undecaprenol <=> UDP + Undecaprenyl-diphospho-N-acetylmuramoyl-(N-acetylglucosamine)-L-alanyl-gamma-D-glutamyl-L-lysyl-D-alanyl-D-alanine | cytosol | 2.4.1.227 | 1421011_._4_._peg_._743 | -
Undecaprenyl-diphospho-N-acetylmuramoyl-(N-acetylglucosamine)-L-alanyl-gamma-D-glutamyl-L-lysyl-D-alanyl-D-alanine:ammonia ligase (ADP-forming) | ATP + NH3 + Undecaprenyl-diphospho-N-acetylmuramoyl-(N-acetylglucosamine)-L-alanyl-gamma-D-glutamyl-L-lysyl-D-alanyl-D-alanine => ADP + Phosphate + H+ + Undecaprenyl-diphospho-N-acetylmuramoyl-(N-acetylglucosamine)-L-alanyl-D-isoglutaminyl-L-lysyl-D-alanyl-D-alanine | cytosol | 6.3.5.- | 1421011_._4_._peg_._972 | -